One subsystem of output_orthofinder_from_UTI89 (PaulineGHG/aucomana), a genome-scale metabolic model of an organism or community that the file does not name: 3 reactions and 7 genes.

reaction | equation | compartment | EC | gene rule | PMID
ferrochelatase (heme synthetase) | protoheme + 2 H+ ⇌ protoporphyrin IX + Fe2+ | cytosol | - | LF82_0982 | -
uroporphyrinogen decarboxylase | uroporphyrinogen-III + 4 H+ → coproporphyrinogen III + 4 CO2 | cytosol | - | LF82_0979 | -
coproporphyrinogen III oxidase, aerobic | coproporphyrinogen III + 2 H+ + dioxygen → protoporphyrinogen IX + 2 CO2 + 2 H2O | cytosol | - | (LF82_0984) or (LF82_0980) or (LF82_604 and LF82_543) or (LF82_3195) | -

Genes: LF82_0982, LF82_0984, LF82_0980, LF82_604, LF82_543, LF82_3195, LF82_0979

Subsystem: heme b biosynthesis V (aerobic)